ec042 (PaulineGHG/aucomana): L-ascorbate biosynthesis VI (engineered pathway)
Organism: an organism or community that the file does not name
4 reactions and 6 genes.

1. 2,5-diketo-D-gluconic acid reductase A (1.1.1.274-RXN)
   2-keto-D-gluconate + NADP+ <=> H+ + NADPH + 2,5-didehydro-D-gluconate  (cytosol)
   Genes: (EC042_0200) or (EC042_3301) or (EC042_0335) or (EC042_0332)

2. 2-dehydro-L-idonate:NADP+ 5-oxidoreductase (RXN0-7020)
   2,5-didehydro-D-gluconate + NADPH + H+ => 2-keto-L-gulonate + NADP+  (cytosol)
   Genes: (EC042_0200) or (EC042_3301)

3. D-Glucono-1,5-lactone lactonohydrolase (GLUCONOLACT-RXN)
   D-glucono-1,5-lactone + H2O => H+ + D-gluconate  (cytosol)

4. quinoprotein glucose dehydrogenase (RXN0-6373)
   a ubiquinone [cytosol] + D-glucopyranose [extracellular] => an ubiquinol [cytosol] + D-glucono-1,5-lactone [extracellular]
   Genes: (EC042_0928) or (EC042_0123)